D-Glutamine and D-glutamate metabolism in Gardnerella vaginalis
Subsystem of 2702.94 (emmamglass/bacterialvaginosis_interactions), a genome-scale metabolic model of Gardnerella vaginalis. It holds 3 reactions and 4 genes.
The model file names no subsystems; reactions are grouped by the subsystem or pathway that their identifiers have in BiGG, VMH, KEGG or MetaCyc, so a group may be only a fragment of its pathway.
Gene identifiers with a prefix, such as pdo:PSDT_0639, appear to be sequence matches in KEGG and can belong to other species.

1. UDP-N-acetylmuramate:L-alanine ligase (ADP-forming), EC 6.3.2.8
   ATP + L-Alanine + UDP-MurNAc → ADP + Phosphate + H+ + UDP-N-acetylmuramoyl-L-alanine  (cytosol)
   Genes: pdo:PSDT_0639

2. UDP-N-acetylmuramoyl-L-alanine:D-glutamate ligase(ADP-forming), EC 6.3.2.9
   UDP-N-acetylmuramoyl-L-alanine + D-Glutamate + ATP → UDP-N-acetylmuramoyl-L-alanyl-D-glutamate + ADP + Phosphate + H+  (cytosol)
   Genes: bcai:K788_0006814 or bks:BBKW_1410

3. Glutamate Racemase, EC 5.1.1.3
   L-Glutamate ⇌ D-Glutamate  (cytosol)
   Genes: gva:HMPREF0424_0440

Genes: bcai:K788_0006814, bks:BBKW_1410, pdo:PSDT_0639, gva:HMPREF0424_0440